Cardiolipin Biosynthesis CL(16:1(9Z)/22:5(4Z,7Z,10Z,13Z,16Z)/22:6(4Z,7Z,10Z,13Z,16Z,19Z)/16:1(9Z)) (SMP0093318, PW094339)

Organism: Rattus norvegicus
Category: Metabolic

Description
Cardiolipin (CL) is an important component of the inner mitochondrial membrane where it constitutes about 20% of the total lipid composition. It is essential for the optimal function of numerous enzymes that are involved in mitochondrial energy metabolism (Wikipedia). Cardiolipin biosynthesis occurs mainly in the mitochondria, but there also exists an alternative synthesis route for CDP-diacylglycerol that takes place in the endoplasmic reticulum. This second route may supplement this pathway. All membrane-localized enzymes are coloured dark green in the image. First, dihydroxyacetone phosphate (or glycerone phosphate) from glycolysis is used by the cytosolic enzyme glycerol-3-phosphate dehydrogenase [NAD(+)] to synthesize sn-glycerol 3-phosphate. Second, the mitochondrial outer membrane enzyme glycerol-3-phosphate acyltransferase esterifies an acyl-group to the sn-1 position of sn-glycerol 3-phosphate to form 1-acyl-sn-glycerol 3-phosphate (lysophosphatidic acid or LPA). Third, the enzyme 1-acyl-sn-glycerol-3-phosphate acyltransferase converts LPA into phosphatidic acid (PA or 1,2-diacyl-sn-glycerol 3-phosphate) by esterifying an acyl-group to the sn-2 position of the glycerol backbone. PA is then transferred to the inner mitochondrial membrane to continue cardiolipin synthesis. Fourth, magnesium-dependent phosphatidate cytidylyltransferase catalyzes the conversion of PA into CDP-diacylglycerol. Fifth, CDP-diacylglycerol--glycerol-3-phosphate 3-phosphatidyltransferase synthesizes phosphatidylglycerophosphate (PGP). Sixth, phosphatidylglycerophosphatase and protein-tyrosine phosphatase dephosphorylates PGP to form phosphatidylglycerol (PG). Last, cardiolipin synthase catalyzes the synthesis of cardiolipin by transferring a phosphatidyl group from a second CDP-diacylglycerol to PG. It requires a divalent metal cation cofactor.

Proteins
Phosphatidate cytidylyltransferase (Cds2, G3V8W2); Phosphatidylglycerophosphatase and protein-tyrosine phosphatase 1 (Ptpmt1, G3V7B6); CDP-diacylglycerol--glycerol-3-phosphate 3-phosphatidyltransferase (Pgs1, D4A5W8); Cardiolipin synthase (CMP-forming) (Crls1, Q5U2V5); Glycerol-3-phosphate dehydrogenase [NAD(+)] (Gpd1l, D3ZAP9); Glycerol-3-phosphate acyltransferase 2, mitochondrial (Gpat2, D3ZI76); 1-acylglycerol-3-phosphate O-acyltransferase 1

Metabolites
CDP-DG(16:1(9Z)/22:5(4Z,7Z,10Z,13Z,16Z)); CDP-DG(22:6(4Z,7Z,10Z,13Z,16Z,19Z)/16:1(9Z)); CL(16:1(9Z)/22:5(4Z,7Z,10Z,13Z,16Z)/22:6(4Z,7Z,10Z,13Z,16Z,19Z)/16:1(9Z)); Coenzyme A; Cytidine monophosphate; Cytidine triphosphate; Dihydroxyacetone phosphate; Glycerol 3-phosphate; Hydrogen Ion; LPA(16:1(9Z)/0:0); NAD; NADH; Osbondoyl-CoA; PA(16:1(9Z)/22:5(4Z,7Z,10Z,13Z,16Z)); PG(16:1(9Z)/22:5(4Z,7Z,10Z,13Z,16Z)); PGP(16:1(9Z)/22:5(4Z,7Z,10Z,13Z,16Z)); Palmitoleyl-CoA; Phosphate; Pyrophosphate; Water

Steps
1. NADH + Dihydroxyacetone phosphate + Hydrogen Ion => NAD + Glycerol 3-phosphate; enzyme: Glycerol-3-phosphate dehydrogenase [NAD(+)], cytoplasmic (Gpd1l)
2. Palmitoleyl-CoA + Glycerol 3-phosphate => Coenzyme A + LPA(16:1(9Z)/0:0); enzyme: Glycerol-3-phosphate acyltransferase 2, mitochondrial (Gpat2)
3. Osbondoyl-CoA + LPA(16:1(9Z)/0:0) => Coenzyme A + PA(16:1(9Z)/22:5(4Z,7Z,10Z,13Z,16Z)); enzyme: 1-acylglycerol-3-phosphate O-acyltransferase 1
4. Transport: PA(16:1(9Z)/22:5(4Z,7Z,10Z,13Z,16Z)) [Mitochondrial Outer Membrane] => PA(16:1(9Z)/22:5(4Z,7Z,10Z,13Z,16Z)) [Mitochondrial Inner Membrane]
5. PA(16:1(9Z)/22:5(4Z,7Z,10Z,13Z,16Z)) + Cytidine triphosphate => Pyrophosphate + CDP-DG(16:1(9Z)/22:5(4Z,7Z,10Z,13Z,16Z)); enzyme: Phosphatidate cytidylyltransferase (Cds2); EC 2.7.7.41
6. Glycerol 3-phosphate + CDP-DG(16:1(9Z)/22:5(4Z,7Z,10Z,13Z,16Z)) => Cytidine monophosphate + PGP(16:1(9Z)/22:5(4Z,7Z,10Z,13Z,16Z)); enzyme: CDP-diacylglycerol--glycerol-3-phosphate 3-phosphatidyltransferase (Pgs1); EC 2.7.8.5
7. PGP(16:1(9Z)/22:5(4Z,7Z,10Z,13Z,16Z)) + Water => PG(16:1(9Z)/22:5(4Z,7Z,10Z,13Z,16Z)) + Phosphate; enzyme: Phosphatidylglycerophosphatase and protein-tyrosine phosphatase 1 (Ptpmt1)
8. PG(16:1(9Z)/22:5(4Z,7Z,10Z,13Z,16Z)) + CDP-DG(22:6(4Z,7Z,10Z,13Z,16Z,19Z)/16:1(9Z)) => CL(16:1(9Z)/22:5(4Z,7Z,10Z,13Z,16Z)/22:6(4Z,7Z,10Z,13Z,16Z,19Z)/16:1(9Z)) + Cytidine monophosphate; enzyme: Cardiolipin synthase (CMP-forming) (Crls1)

Linked pathways
Glycolysis via Dihydroxyacetone phosphate